Lysine biosynthesis in Streptococcus mitis
Subsystem of 28037.0 (lanl/friendlyNets), a genome-scale metabolic model of Streptococcus mitis. It holds 12 reactions and 7 genes.
The model file names no subsystems; reactions are grouped by the subsystem or pathway that their identifiers have in BiGG, VMH, KEGG or MetaCyc, so a group may be only a fragment of its pathway.

1. Acetyl-L,L-diaminopimelate aminotransferase, EC 2.6.1.-
   2-Oxoglutarate + N-acetyl-LL-2,6-diaminopimelate <=> L-Glutamate + L-2-Acetamido-6-oxopimelate  (cytosol)
   Genes: WP_061087447.1

2. N6-Acetyl-LL-2,6-diaminoheptanedioate amidohydrolase, EC 3.5.1.47
   H2O + N-acetyl-LL-2,6-diaminopimelate <=> LL-2,6-Diaminopimelate + Acetate  (cytosol)
   Genes: WP_061087509.1

3. LL-2,6-Diaminoheptanedioate 2-epimerase, EC 5.1.1.7
   LL-2,6-Diaminopimelate => meso-2,6-Diaminopimelate  (cytosol)

4. meso-2,6-diaminoheptanedioate carboxy-lyase (L-lysine-forming), EC 4.1.1.20
   meso-2,6-Diaminopimelate + H+ => CO2 + L-Lysine  (cytosol)
   Genes: WP_061087573.1

5. UDP-N-acetylmuramoyl-L-alanyl-D-glutamate:(L)-meso-2,6-diaminoheptanedioate gamma-ligase (ADP-forming), EC 6.3.2.13
   ATP + meso-2,6-Diaminopimelate + UDP-N-acetylmuramoyl-L-alanyl-D-glutamate => ADP + Phosphate + H+ + UDP-N-acetylmuramoyl-L-alanyl-D-gamma-glutamyl-meso-2-6-diaminopimelate  (cytosol)

6. UDP-N-acetylmuramoyl-L-alanyl-D-glutamyl-meso-2,6-diaminoheptanedioate:D-alanyl-D-alanine ligase(ADP-forming), EC 6.3.2.10, 6.3.2.15
   ATP + Ala-Ala + UDP-N-acetylmuramoyl-L-alanyl-D-gamma-glutamyl-meso-2-6-diaminopimelate => ADP + Phosphate + H+ + UDP-N-acetylmuramoyl-L-alanyl-D-glutamyl-6-carboxy-L-lysyl-D-alanyl- D-alanine  (cytosol)
   Genes: WP_061087707.1

7. L-aspartate-4-semialdehyde hydro-lyase [adding pyruvate and cyclizing; (2S,4S)-4-hydroxy-2,3,4,5-tetrahydrodipicolinate-forming], EC 4.3.3.7
   Pyruvate + L-Aspartate4-semialdehyde <=> (2S,4S)-4-Hydroxy-2,3,4,5-tetrahydrodipicolinate + H2O + H+  (cytosol)
   Genes: WP_061087953.1

8. 2,3,4,5-tetrahydrodipicolinate:NADP+ 4-oxidoreductase
   H2O + NADP + tetrahydrodipicolinate <=> NADPH + H+ + (2S,4S)-4-Hydroxy-2,3,4,5-tetrahydrodipicolinate  (cytosol)
   Genes: WP_061088283.1

9. 2,3,4,5-tetrahydrodipicolinate:NAD+ 4-oxidoreductase, EC 1.17.1.8
   H2O + NAD + tetrahydrodipicolinate <=> NADH + H+ + (2S,4S)-4-Hydroxy-2,3,4,5-tetrahydrodipicolinate  (cytosol)
   Genes: WP_061088283.1

10. rxn03012, EC 3.5.99.-
   L-2-Amino-6-oxopimelate => H2O + H+ + tetrahydrodipicolinate  (cytosol)

11. Acetyl-CoA:L-2,3,4,5-tetrahydrodipicolinate N2-acetyltransferase, EC 2.3.1.89
   tetrahydrodipicolinate + H2O + Acetyl-CoA => CoA + L-2-Acetamido-6-oxopimelate  (cytosol)
   Genes: dapD [WP_000127460.1]

12. 2,3,4,5-Tetrahydrodipicolinate:NADP+ oxidoreductase, EC 1.3.1.26
   NADP + tetrahydrodipicolinate <=> NADPH + H+ + Dihydrodipicolinate  (cytosol)
   Genes: WP_061088283.1

Genes: WP_061087447.1, dapD, WP_061087509.1, WP_061087573.1, WP_061087707.1, WP_061088283.1, WP_061087953.1